One carbon pool by folate in Thomasclavelia spiroformis
Subsystem of 29348.0 (lanl/friendlyNets), a genome-scale metabolic model of Thomasclavelia spiroformis. It holds 9 reactions and 9 genes.
The model file names no subsystems; reactions are grouped by the subsystem or pathway that their identifiers have in BiGG, VMH, KEGG or MetaCyc, so a group may be only a fragment of its pathway.

1. 5-methyltetrahydrofolate:NADP+ oxidoreductase, EC 1.5.1.20
   NADP + 5-Methyltetrahydrofolate ⇌ NADPH + 5-10-Methylenetetrahydrofolate + H+  (cytosol)
   Genes: WP_004608681.1

2. 5,10-methylenetetrahydrofolate:NADP+ oxidoreductase, EC 1.5.1.5
   NADP + 5-10-Methylenetetrahydrofolate ⇌ 5-10-Methenyltetrahydrofolate + NADPH  (cytosol)
   Genes: WP_117604854.1

3. 5,10-Methenyltetrahydrofolate 5-hydrolase(decyclizing), EC 3.5.4.9
   H2O + 5-10-Methenyltetrahydrofolate ⇌ H+ + 10-Formyltetrahydrofolate  (cytosol)
   Genes: WP_117604854.1

4. rxn03005, EC 2.1.2.2
   N-Formyl-GAR + 2 H+ + Tetrahydrofolate ⇌ GAR + H2O + 5-10-Methenyltetrahydrofolate  (cytosol)
   Genes: WP_117605297.1

5. S-Aminomethyldihydrolipoylprotein:(6S)-tetrahydrofolate aminomethyltransferase (ammonia-forming), EC 2.1.2.10
   H2O + 5-10-Methenyltetrahydrofolate ⇌ H+ + 5-Formyltetrahydrofolate  (cytosol)
   Genes: WP_004610797.1

6. 5-Formyltetrahydrofolate cyclo-ligase (ADP-forming), EC 6.3.3.2
   5-Formyltetrahydrofolate + ATP → ADP + Phosphate + 5-10-Methenyltetrahydrofolate  (cytosol)
   Genes: WP_117605320.1

7. Formate:tetrahydrofolate ligase (ADP-forming), EC 6.3.4.3
   ATP + Formate + Tetrahydrofolate → ADP + Phosphate + 10-Formyltetrahydrofolate  (cytosol)
   Genes: WP_117605295.1

8. 5,6,7,8-Tetrahydrofolate:NADP+ oxidoreductase, EC 1.5.1.3
   NADP + Tetrahydrofolate ⇌ NADPH + H+ + Dihydrofolate  (cytosol)
   Genes: WP_002303421.1 or WP_004609216.1 or WP_004610278.1

9. Dihydrofolate:NADP+ oxidoreductase, EC 1.5.1.3
   Dihydrofolate + NADP ⇌ Folate + NADPH + H+  (cytosol)
   Genes: WP_002303421.1 or WP_004609216.1 or WP_004610278.1